SRR9275516.asm1 (Gibbons-Lab/2021_microbiome_course_data): Secondary transporters
Organism: an organism or community that the file does not name
6 reactions and 4 genes.
The model file names no subsystems; reactions are grouped by the subsystem or pathway that their identifiers have in BiGG, VMH, KEGG or MetaCyc, so a group may be only a fragment of its pathway.

- Cellobiose [extracellular space] + H+ [extracellular space] → Cellobiose [cytosol] + H+ [cytosol]. CELBt2, encoded by k141_20_3.
- Beta D-Galactose [extracellular space] + H+ [extracellular space] → Beta D-Galactose [cytosol] + H+ [cytosol]. GALt2_3, encoded by k141_20_3.
- Alpha D-glucose [extracellular space] + H+ [extracellular space] → Alpha D-glucose [cytosol] + H+ [cytosol]. GLCAt2, encoded by k141_20_3.
- H+ [extracellular space] + Sodium [extracellular space] → H+ [cytosol] + Sodium [cytosol]. NAt6, encoded by k141_22_119.
- H+ [extracellular space] + D-Sorbitol [extracellular space] → H+ [cytosol] + D-Sorbitol [cytosol]. D sorbitol transport in via proton symport, encoded by k141_20_13 or k141_20_3.
- Uracil [extracellular space] + Xanthine [extracellular space] → Uracil [cytosol] + Xanthine [cytosol]. XANt3, encoded by k141_22_285.

Genes: k141_20_3, k141_22_119, k141_20_13, k141_22_285